Carbon metabolism - Acinetobacter baumannii BJAB0868
KEGG pathway abaj01200
Organism: Acinetobacter baumannii BJAB0868 (Prokaryotes > Bacteria > other Gammaproteobacteria > Acinetobacter)
Genes are placed on KEGG's reference pathway by orthology. The organism may not use every step.
Only part of this genome's gene assignments is listed here.
Class: Pathway map

Citrate cycle, second carbon oxidation, 2-oxoglutarate => oxaloacetate (module M00011, complete in this genome)
1. 2-Oxoglutarate + Enzyme N6-(lipoyl)lysine => [Dihydrolipoyllysine-residue succinyltransferase] S-succinyldihydrolipoyllysine. 2-Oxoglutarate + Thiamin diphosphate <=> 3-Carboxy-1-hydroxypropyl-ThPP + CO2 (R00621, EC 1.2.4.2). Catalysed by 2-oxoglutarate dehydrogenase E1 component: BJAB0868_02923. Then: 3-Carboxy-1-hydroxypropyl-ThPP + Enzyme N6-(lipoyl)lysine <=> [Dihydrolipoyllysine-residue succinyltransferase] S-succinyldihydrolipoyllysine + Thiamin diphosphate (R03316, EC 1.2.4.2). Catalysed by 2-oxoglutarate dehydrogenase E1 component: BJAB0868_02923. Alternatively: 2-Oxoglutarate + Enzyme N6-(lipoyl)lysine <=> [Dihydrolipoyllysine-residue succinyltransferase] S-succinyldihydrolipoyllysine + CO2 (R01700, EC 1.2.4.2). Catalysed by 2-oxoglutarate dehydrogenase E1 component: BJAB0868_02923.
2. [Dihydrolipoyllysine-residue succinyltransferase] S-succinyldihydrolipoyllysine => Succinyl-CoA + Enzyme N6-(dihydrolipoyl)lysine. Succinyl-CoA + Enzyme N6-(dihydrolipoyl)lysine <=> CoA + [Dihydrolipoyllysine-residue succinyltransferase] S-succinyldihydrolipoyllysine (R02570, EC 2.3.1.61). Catalysed by 2-oxoglutarate dehydrogenase E2 component (dihydrolipoamide succinyltransferase): BJAB0868_02922.
3. Enzyme N6-(dihydrolipoyl)lysine => Enzyme N6-(lipoyl)lysine. Enzyme N6-(dihydrolipoyl)lysine + NAD+ <=> Enzyme N6-(lipoyl)lysine + NADH + H+ (R07618, EC 1.8.1.4). Catalysed by dihydrolipoyl dehydrogenase: BJAB0868_01861, BJAB0868_02921, BJAB0868_03228.
4. Succinyl-CoA <=> Succinate. ATP + Succinate + CoA <=> ADP + Orthophosphate + Succinyl-CoA (R00405, EC 6.2.1.5). Catalysed by succinyl-CoA synthetase alpha subunit: BJAB0868_02919; succinyl-CoA synthetase beta subunit: BJAB0868_02920. Alternatively: Succinyl-CoA + Acetate <=> Acetyl-CoA + Succinate (R10343, EC 2.8.3.18). Catalysed by succinyl-CoA:acetate CoA-transferase: BJAB0868_03476.
5. Succinate <=> Fumarate. Quinone + Succinate <=> Hydroquinone + Fumarate (R02164, EC 1.3.5.1). Catalysed by succinate dehydrogenase flavoprotein subunit: BJAB0868_02926; succinate dehydrogenase iron-sulfur subunit: BJAB0868_02925.
6. Fumarate <=> (S)-Malate. (S)-Malate <=> Fumarate + H2O (R01082, EC 4.2.1.2). Catalysed by fumarate hydratase, class I: BJAB0868_00540; fumarate hydratase, class II: BJAB0868_02248.
7. (S)-Malate => Oxaloacetate. (S)-Malate + NAD+ <=> Oxaloacetate + NADH + H+ (R00342, EC 1.1.1.37). Catalysed by malate dehydrogenase: BJAB0868_03267. Alternatively: (S)-Malate + Quinone <=> Oxaloacetate + Hydroquinone (R00361, EC 1.1.5.4). Catalysed by malate dehydrogenase (quinone): BJAB0868_01035.

Methylcitrate cycle (module M00982, complete in this genome)
1. Oxaloacetate + Propanoyl-CoA <=> 2-Methylcitrate. 2-Methylcitrate + CoA <=> Propanoyl-CoA + Oxaloacetate + H2O (R00931, EC 2.3.3.5). Catalysed by 2-methylcitrate synthase: BJAB0868_00121.
2. 2-Methylcitrate => 2-Methyl-trans-aconitate. 2-Methylcitrate <=> 2-Methyl-trans-aconitate + H2O (R11263, EC 4.2.1.117). Catalysed by 2-methylcitrate dehydratase (2-methyl-trans-aconitate forming): BJAB0868_00122.
3. 2-Methyl-trans-aconitate => (Z)-But-2-ene-1,2,3-tricarboxylate. Reaction R11264.
4. (Z)-But-2-ene-1,2,3-tricarboxylate <=> (2S,3R)-3-Hydroxybutane-1,2,3-tricarboxylate. (2S,3R)-3-Hydroxybutane-1,2,3-tricarboxylate <=> (Z)-But-2-ene-1,2,3-tricarboxylate + H2O (R04425, EC 4.2.1.99). Catalysed by aconitate hydratase 2 / 2-methylisocitrate dehydratase: BJAB0868_02368.
5. (2S,3R)-3-Hydroxybutane-1,2,3-tricarboxylate <=> Succinate. (2S,3R)-3-Hydroxybutane-1,2,3-tricarboxylate <=> Pyruvate + Succinate (R00409, EC 4.1.3.30). Catalysed by isocitrate/methylisocitrate lyase: BJAB0868_01122; methylisocitrate lyase: BJAB0868_00120.
6. Succinate <=> Fumarate. Reaction R02164 (BJAB0868_02926, BJAB0868_02925), as in step 5 of module M00011.
7. Fumarate <=> (S)-Malate. Reaction R01082 (BJAB0868_00540, BJAB0868_02248), as in step 6 of module M00011.
8. (S)-Malate => Oxaloacetate. Reaction R00342 (BJAB0868_03267), as in step 7 of module M00011. Alternatively: Reaction R00361 (BJAB0868_01035), as in step 7 of module M00011.

Pentose phosphate pathway, non-oxidative phase, fructose-6P => ribose-5P (module M00007, complete in this genome)
1. D-Fructose 6-phosphate + D-Glyceraldehyde 3-phosphate <=> D-Erythrose 4-phosphate + D-Xylulose 5-phosphate (R01067, EC 2.2.1.1). Catalysed by transketolase: BJAB0868_01080, BJAB0868_01081, BJAB0868_01685.
2. D-Erythrose 4-phosphate + D-Fructose 6-phosphate <=> Sedoheptulose 7-phosphate + D-Glyceraldehyde 3-phosphate. Sedoheptulose 7-phosphate + D-Glyceraldehyde 3-phosphate <=> D-Erythrose 4-phosphate + D-Fructose 6-phosphate (R08575, EC 2.2.1.2). Catalysed by transaldolase: BJAB0868_02297.
3. Sedoheptulose 7-phosphate + D-Glyceraldehyde 3-phosphate <=> D-Ribose 5-phosphate + D-Xylulose 5-phosphate (R01641, EC 2.2.1.1). Catalysed by transketolase: BJAB0868_01080, BJAB0868_01081, BJAB0868_01685.
4. D-Xylulose 5-phosphate <=> D-Ribulose 5-phosphate. D-Ribulose 5-phosphate <=> D-Xylulose 5-phosphate (R01529, EC 5.1.3.1). Catalysed by ribulose-phosphate 3-epimerase: BJAB0868_00706.
5. D-Ribulose 5-phosphate <=> D-Ribose 5-phosphate. D-Ribose 5-phosphate <=> D-Ribulose 5-phosphate (R01056, EC 5.3.1.6). Catalysed by ribose 5-phosphate isomerase A: BJAB0868_02165.

Glyoxylate cycle (module M00012, complete in this genome)
1. Acetyl-CoA + Oxaloacetate <=> Citrate. Citrate + CoA <=> Acetyl-CoA + H2O + Oxaloacetate (R00351, EC 2.3.3.1, 2.3.3.5). Catalysed by citrate synthase: BJAB0868_02929; 2-methylcitrate synthase: BJAB0868_00121.
2. Citrate => cis-Aconitate. Citrate <=> cis-Aconitate + H2O (R01325, EC 4.2.1.3). Catalysed by aconitate hydratase: BJAB0868_00612; aconitate hydratase 2 / 2-methylisocitrate dehydratase: BJAB0868_02368.
3. cis-Aconitate => Isocitrate. Isocitrate <=> cis-Aconitate + H2O (R01900, EC 4.2.1.3). Catalysed by aconitate hydratase: BJAB0868_00612; aconitate hydratase 2 / 2-methylisocitrate dehydratase: BJAB0868_02368.
4. Isocitrate => Glyoxylate. Isocitrate <=> Succinate + Glyoxylate (R00479, EC 4.1.3.1). Catalysed by isocitrate/methylisocitrate lyase: BJAB0868_01122.
5. Acetyl-CoA + Glyoxylate <=> (S)-Malate. (S)-Malate + CoA <=> Acetyl-CoA + H2O + Glyoxylate (R00472, EC 2.3.3.9). Catalysed by malate synthase: BJAB0868_01750.
6. (S)-Malate <=> Oxaloacetate. Reaction R00342 (BJAB0868_03267), as in step 7 of module M00011.

Serine biosynthesis, glycerate-3P => serine (module M00020, complete in this genome)
1. 3-Phospho-D-glycerate => 3-Phosphonooxypyruvate. 3-Phospho-D-glycerate + NAD+ <=> 3-Phosphonooxypyruvate + NADH + H+ (R01513, EC 1.1.1.95). Catalysed by D-3-phosphoglycerate dehydrogenase / 2-oxoglutarate reductase: BJAB0868_02033, BJAB0868_03399.
2. 3-Phosphonooxypyruvate => O-Phospho-L-serine. O-Phospho-L-serine + 2-Oxoglutarate <=> 3-Phosphonooxypyruvate + L-Glutamate (R04173, EC 2.6.1.52). Catalysed by phosphoserine aminotransferase: BJAB0868_02830.
3. O-Phospho-L-serine => L-Serine. O-Phospho-L-serine + H2O <=> L-Serine + Orthophosphate (R00582, EC 3.1.3.3). Catalysed by phosphoserine phosphatase: BJAB0868_03635; phosphoserine / homoserine phosphotransferase: BJAB0868_03066.

Citrate cycle, first carbon oxidation, oxaloacetate => 2-oxoglutarate (module M00010, complete in this genome)
1. Oxaloacetate + Acetyl-CoA <=> Citrate. Reaction R00351 (BJAB0868_02929, BJAB0868_00121), as in step 1 of module M00012.
2. Citrate => Isocitrate. Reaction R01325 (BJAB0868_00612, BJAB0868_02368), as in step 2 of module M00012. Then: Reaction R01900 (BJAB0868_00612, BJAB0868_02368), as in step 3 of module M00012. Alternatively: Citrate <=> Isocitrate (R01324, EC 4.2.1.3). Catalysed by aconitate hydratase: BJAB0868_00612; aconitate hydratase 2 / 2-methylisocitrate dehydratase: BJAB0868_02368.
3. Isocitrate => 2-Oxoglutarate. Isocitrate + NADP+ <=> Oxalosuccinate + NADPH + H+ (R01899, EC 1.1.1.42). Catalysed by isocitrate dehydrogenase: BJAB0868_02723, BJAB0868_02725. Then: Oxalosuccinate <=> 2-Oxoglutarate + CO2 (R00268, EC 1.1.1.42). Catalysed by isocitrate dehydrogenase: BJAB0868_02723, BJAB0868_02725. Alternatively: Isocitrate + NADP+ <=> 2-Oxoglutarate + CO2 + NADPH + H+ (R00267, EC 1.1.1.42). Catalysed by isocitrate dehydrogenase: BJAB0868_02723, BJAB0868_02725.

Cysteine biosynthesis, serine => cysteine (module M00021, complete in this genome)
1. L-Serine => O-Acetyl-L-serine. L-Serine + Acetyl-CoA <=> O-Acetyl-L-serine + CoA (R00586, EC 2.3.1.30). Catalysed by serine O-acetyltransferase: BJAB0868_01561, BJAB0868_01617.
2. O-Acetyl-L-serine + Hydrogen sulfide => L-Cysteine. O-Acetyl-L-serine + Hydrogen sulfide <=> L-Cysteine + Acetate (R00897, EC 2.5.1.47). Catalysed by cysteine synthase: BJAB0868_00217.

Phosphate acetyltransferase-acetate kinase pathway, acetyl-CoA => acetate (module M00579, complete in this genome)
1. Acetyl-CoA <=> Acetyl phosphate. Acetyl-CoA + Orthophosphate <=> CoA + Acetyl phosphate (R00230, EC 2.3.1.8). Catalysed by phosphate acetyltransferase: BJAB0868_00541.
2. Acetyl phosphate <=> Acetate. ATP + Acetate <=> ADP + Acetyl phosphate (R00315, EC 2.7.2.1). Catalysed by acetate kinase: BJAB0868_00542.

Reductive pentose phosphate cycle (Calvin cycle) (module M00165, partly present)
1. CO2 + D-Ribulose 1,5-bisphosphate => 3-Phospho-D-glycerate. Reaction R00024.
2. 3-Phospho-D-glycerate <=> 3-Phospho-D-glyceroyl phosphate. ATP + 3-Phospho-D-glycerate <=> ADP + 3-Phospho-D-glyceroyl phosphate (R01512, EC 2.7.2.3). Catalysed by phosphoglycerate kinase: BJAB0868_01713.
3. 3-Phospho-D-glyceroyl phosphate <=> D-Glyceraldehyde 3-phosphate. D-Glyceraldehyde 3-phosphate + Orthophosphate + NAD+ <=> 3-Phospho-D-glyceroyl phosphate + NADH + H+ (R01061, EC 1.2.1.12). Catalysed by glyceraldehyde 3-phosphate dehydrogenase (phosphorylating): BJAB0868_01271, BJAB0868_02748.
4. D-Glyceraldehyde 3-phosphate <=> Glycerone phosphate (R01015, EC 5.3.1.1). Catalysed by triosephosphate isomerase (TIM): BJAB0868_00393.
5. D-Glyceraldehyde 3-phosphate + Glycerone phosphate <=> D-Fructose 1,6-bisphosphate. D-Fructose 1,6-bisphosphate <=> Glycerone phosphate + D-Glyceraldehyde 3-phosphate (R01068, EC 4.1.2.13). Catalysed by fructose-bisphosphate aldolase, class II: BJAB0868_01715.
6. D-Fructose 1,6-bisphosphate => D-Fructose 6-phosphate. D-Fructose 1,6-bisphosphate + H2O <=> D-Fructose 6-phosphate + Orthophosphate (R00762, EC 3.1.3.11). Catalysed by fructose-1,6-bisphosphatase I: BJAB0868_02809.
7. D-Fructose 6-phosphate + D-Glyceraldehyde 3-phosphate <=> D-Erythrose 4-phosphate + D-Xylulose 5-phosphate. Reaction R01067 (BJAB0868_01080, BJAB0868_01081, BJAB0868_01685), as in step 1 of module M00007.
8. D-Erythrose 4-phosphate + Glycerone phosphate => Sedoheptulose 1,7-bisphosphate. Sedoheptulose 1,7-bisphosphate <=> Glycerone phosphate + D-Erythrose 4-phosphate (R01829, EC 4.1.2.13). Catalysed by fructose-bisphosphate aldolase, class II: BJAB0868_01715.
9. From the product of step 7: D-Erythrose 4-phosphate + D-Fructose 6-phosphate <=> Sedoheptulose 7-phosphate + D-Glyceraldehyde 3-phosphate. Reaction R08575 (BJAB0868_02297), as in step 2 of module M00007.
10. From the product of step 8: Sedoheptulose 1,7-bisphosphate => Sedoheptulose 7-phosphate. Reaction R01845.
11. Sedoheptulose 7-phosphate + D-Glyceraldehyde 3-phosphate <=> D-Ribose 5-phosphate + D-Xylulose 5-phosphate. Reaction R01641 (BJAB0868_01080, BJAB0868_01081, BJAB0868_01685), as in step 3 of module M00007.
12. D-Ribose 5-phosphate <=> D-Ribulose 5-phosphate. Reaction R01056 (BJAB0868_02165), as in step 5 of module M00007.
13. From the product of step 11: D-Xylulose 5-phosphate <=> D-Ribulose 5-phosphate. Reaction R01529 (BJAB0868_00706), as in step 4 of module M00007.
14. D-Ribulose 5-phosphate => D-Ribulose 1,5-bisphosphate. Reaction R01523.

Pentose phosphate pathway (Pentose phosphate cycle) (module M00004, partly present)
1. beta-D-Glucose 6-phosphate => D-Glucono-1,5-lactone 6-phosphate. Reaction R02736 or R10907.
2. D-Glucono-1,5-lactone 6-phosphate => 6-Phospho-D-gluconate. D-Glucono-1,5-lactone 6-phosphate + H2O <=> 6-Phospho-D-gluconate (R02035, EC 3.1.1.31). Catalysed by 6-phosphogluconolactonase: BJAB0868_02284.
3. 6-Phospho-D-gluconate => D-Ribulose 5-phosphate. Reaction R01528 or R10221.
4. D-Ribulose 5-phosphate <=> D-Xylulose 5-phosphate. Reaction R01529 (BJAB0868_00706), as in step 4 of module M00007.
5. From the product of step 3: D-Ribulose 5-phosphate <=> D-Ribose 5-phosphate. Reaction R01056 (BJAB0868_02165), as in step 5 of module M00007.
6. D-Ribose 5-phosphate + D-Xylulose 5-phosphate <=> Sedoheptulose 7-phosphate + D-Glyceraldehyde 3-phosphate. Reaction R01641 (BJAB0868_01080, BJAB0868_01081, BJAB0868_01685), as in step 3 of module M00007.
7. Sedoheptulose 7-phosphate + D-Glyceraldehyde 3-phosphate <=> D-Erythrose 4-phosphate + D-Fructose 6-phosphate. Reaction R08575 (BJAB0868_02297), as in step 2 of module M00007.
8. D-Erythrose 4-phosphate + D-Xylulose 5-phosphate <=> D-Fructose 6-phosphate + D-Glyceraldehyde 3-phosphate. Reaction R01067 (BJAB0868_01080, BJAB0868_01081, BJAB0868_01685), as in step 1 of module M00007.
9. D-Fructose 6-phosphate <=> alpha-D-Glucose 6-phosphate. alpha-D-Glucose 6-phosphate <=> D-Fructose 6-phosphate (R13199, EC 5.3.1.9). Catalysed by glucose-6-phosphate isomerase: BJAB0868_00108.
10. alpha-D-Glucose 6-phosphate <=> beta-D-Glucose 6-phosphate (R02739, EC 5.3.1.9). Catalysed by glucose-6-phosphate isomerase: BJAB0868_00108.

Glycolysis (Embden-Meyerhof pathway), glucose => pyruvate (module M00001, partly present)
1. alpha-D-Glucose => alpha-D-Glucose 6-phosphate. Reaction R01786 or R02189 or R09085.
2. alpha-D-Glucose 6-phosphate <=> D-Fructose 6-phosphate. Reaction R13199 (BJAB0868_00108), as in step 9 of module M00004.
3. D-Fructose 6-phosphate => D-Fructose 1,6-bisphosphate. Reaction R00756 or R05805.
4. D-Fructose 1,6-bisphosphate <=> Glycerone phosphate + D-Glyceraldehyde 3-phosphate. Reaction R01068 (BJAB0868_01715), as in step 5 of module M00165.
5. Glycerone phosphate <=> D-Glyceraldehyde 3-phosphate. Reaction R01015 (BJAB0868_00393), as in step 4 of module M00165.
6. D-Glyceraldehyde 3-phosphate <=> 3-Phospho-D-glyceroyl phosphate. Reaction R01061 (BJAB0868_01271, BJAB0868_02748), as in step 3 of module M00165.
7. 3-Phospho-D-glyceroyl phosphate <=> 3-Phospho-D-glycerate. Reaction R01512 (BJAB0868_01713), as in step 2 of module M00165.
8. 3-Phospho-D-glycerate <=> 2-Phospho-D-glycerate. 2-Phospho-D-glycerate <=> 3-Phospho-D-glycerate (R01518, EC 5.4.2.12). Catalysed by 2,3-bisphosphoglycerate-independent phosphoglycerate mutase: BJAB0868_00302.
9. 2-Phospho-D-glycerate <=> Phosphoenolpyruvate. 2-Phospho-D-glycerate <=> Phosphoenolpyruvate + H2O (R00658, EC 4.2.1.11). Catalysed by enolase 1/2/3: BJAB0868_02145.
10. Phosphoenolpyruvate => Pyruvate. Reaction R00200.

Entner-Doudoroff pathway, glucose-6P => glyceraldehyde-3P + pyruvate (module M00008, partly present)
1. beta-D-Glucose 6-phosphate => D-Glucono-1,5-lactone 6-phosphate. Reaction R02736.
2. D-Glucono-1,5-lactone 6-phosphate => 6-Phospho-D-gluconate. Reaction R02035 (BJAB0868_02284), as in step 2 of module M00004.
3. 6-Phospho-D-gluconate => 2-Dehydro-3-deoxy-6-phospho-D-gluconate. 6-Phospho-D-gluconate <=> 2-Dehydro-3-deoxy-6-phospho-D-gluconate + H2O (R02036, EC 4.2.1.12). Catalysed by phosphogluconate dehydratase: BJAB0868_00543.
4. 2-Dehydro-3-deoxy-6-phospho-D-gluconate <=> D-Glyceraldehyde 3-phosphate + Pyruvate (R05605, EC 4.1.2.14). Catalysed by 2-dehydro-3-deoxyphosphogluconate aldolase / (4S)-4-hydroxy-2-oxoglutarate aldolase: BJAB0868_00544.

C4-dicarboxylic acid cycle, NADP - malic enzyme type (module M00172, partly present)
1. Phosphoenolpyruvate => Oxaloacetate. Orthophosphate + Oxaloacetate <=> H2O + Phosphoenolpyruvate + CO2 (R00345, EC 4.1.1.31). Catalysed by phosphoenolpyruvate carboxylase: BJAB0868_03698.
2. Oxaloacetate <=> (S)-Malate. Reaction R00343.
3. (S)-Malate <=> Pyruvate + CO2. (S)-Malate + NADP+ <=> Pyruvate + CO2 + NADPH + H+ (R00216, EC 1.1.1.40). Catalysed by malate dehydrogenase (oxaloacetate-decarboxylating)(NADP+): BJAB0868_02579.
4. Pyruvate => Phosphoenolpyruvate. Reaction R00206.

Further reactions
Acetyl-CoA => Malonyl-CoA. ATP + Acetyl-CoA + HCO3- <=> ADP + Orthophosphate + Malonyl-CoA (R00742, EC 6.4.1.2). Catalysed by acetyl-CoA carboxylase, biotin carboxylase subunit: BJAB0868_02272; acetyl-CoA carboxylase carboxyl transferase subunit alpha: BJAB0868_00665; acetyl-CoA carboxylase carboxyl transferase subunit beta: BJAB0868_03163; acetyl-CoA/propionyl-CoA/long-chain acyl-CoA carboxylase, biotin carboxylase, biotin carboxyl carrier protein: BJAB0868_01386.
3-Hydroxypropionyl-CoA => Propenoyl-CoA. 3-Hydroxypropionyl-CoA <=> Propenoyl-CoA + H2O (R03045, EC 4.2.1.17). Catalysed by 3-hydroxyacyl-CoA dehydrogenase / enoyl-CoA hydratase / 3-hydroxybutyryl-CoA epimerase: BJAB0868_03148; 3-hydroxyacyl-CoA dehydrogenase / enoyl-CoA hydratase / 3-hydroxybutyryl-CoA epimerase / enoyl-CoA isomerase: BJAB0868_00369.
Propanoyl-CoA => (S)-Methylmalonyl-CoA. ATP + Propanoyl-CoA + HCO3- <=> ADP + Orthophosphate + (S)-Methylmalonyl-CoA (R01859, EC 6.4.1.3). Catalysed by acetyl-CoA/propionyl-CoA/long-chain acyl-CoA carboxylase, biotin carboxylase, biotin carboxyl carrier protein: BJAB0868_01386.
Crotonoyl-CoA <=> (S)-3-Hydroxybutanoyl-CoA. (S)-3-Hydroxybutanoyl-CoA <=> Crotonoyl-CoA + H2O (R03026, EC 4.2.1.17). Catalysed by 3-hydroxyacyl-CoA dehydrogenase / enoyl-CoA hydratase / 3-hydroxybutyryl-CoA epimerase: BJAB0868_03148; 3-hydroxyacyl-CoA dehydrogenase / enoyl-CoA hydratase / 3-hydroxybutyryl-CoA epimerase / enoyl-CoA isomerase: BJAB0868_00369.
(S)-3-Hydroxybutanoyl-CoA <=> Acetoacetyl-CoA. (S)-3-Hydroxybutanoyl-CoA + NAD+ <=> Acetoacetyl-CoA + NADH + H+ (R01975, EC 1.1.1.35). Catalysed by 3-hydroxyacyl-CoA dehydrogenase / enoyl-CoA hydratase / 3-hydroxybutyryl-CoA epimerase: BJAB0868_03148; 3-hydroxyacyl-CoA dehydrogenase / enoyl-CoA hydratase / 3-hydroxybutyryl-CoA epimerase / enoyl-CoA isomerase: BJAB0868_00369.
Acetoacetyl-CoA <=> Acetyl-CoA. 2 Acetyl-CoA <=> CoA + Acetoacetyl-CoA (R00238, EC 2.3.1.9). Catalysed by acetyl-CoA C-acetyltransferase: BJAB0868_01890, BJAB0868_02294, BJAB0868_03137, BJAB0868_03147.
Pyruvate => Phosphoenolpyruvate. ATP + Pyruvate + H2O <=> AMP + Phosphoenolpyruvate + Orthophosphate (R00199, EC 2.7.9.2). Catalysed by pyruvate, water dikinase: BJAB0868_02406.
Hydrogen peroxide => Oxygen. 2 Hydrogen peroxide <=> Oxygen + 2 H2O (R00009, EC 1.11.1.6). Catalysed by catalase: BJAB0868_01471, BJAB0868_01539, BJAB0868_02073.
Glycine => L-Serine. 5,10-Methylenetetrahydrofolate + Glycine + H2O <=> Tetrahydrofolate + L-Serine (R00945, EC 2.1.2.1). Catalysed by glycine hydroxymethyltransferase: BJAB0868_02546.
Glycine => Ammonia. Glycine + Tetrahydrofolate + NAD+ <=> 5,10-Methylenetetrahydrofolate + Ammonia + CO2 + NADH + H+ (R01221, EC 1.4.1.27). Catalysed by dihydrolipoyl dehydrogenase: BJAB0868_01861, BJAB0868_02921, BJAB0868_03228.
(S)-Malate <=> Pyruvate. (S)-Malate + NAD+ <=> Pyruvate + CO2 + NADH + H+ (R00214, EC 1.1.1.38). Catalysed by malate dehydrogenase (oxaloacetate-decarboxylating): BJAB0868_00181.
Acetate => Acetyl-CoA. ATP + Acetate + CoA <=> AMP + Diphosphate + Acetyl-CoA (R00235, EC 6.2.1.1). Catalysed by acetyl-CoA synthetase: BJAB0868_00147, BJAB0868_02386, BJAB0868_03553.
10-Formyltetrahydrofolate => 5,10-Methenyltetrahydrofolate. 5,10-Methenyltetrahydrofolate + H2O <=> 10-Formyltetrahydrofolate + H+ (R01655, EC 3.5.4.9). Catalysed by methylenetetrahydrofolate dehydrogenase (NADP+) / methenyltetrahydrofolate cyclohydrolase: BJAB0868_02894.
5,10-Methenyltetrahydrofolate => 5,10-Methylenetetrahydrofolate. 5,10-Methylenetetrahydrofolate + NADP+ <=> 5,10-Methenyltetrahydrofolate + NADPH (R01220, EC 1.5.1.5). Catalysed by methylenetetrahydrofolate dehydrogenase (NADP+) / methenyltetrahydrofolate cyclohydrolase: BJAB0868_02894.
5,10-Methylenetetrahydrofolate => 5-Methyltetrahydrofolate. 5-Methyltetrahydrofolate + NAD+ <=> 5,10-Methylenetetrahydrofolate + NADH + H+ (R07168, EC 1.5.1.54). Catalysed by methylenetetrahydrofolate reductase (NADH): BJAB0868_02003, BJAB0868_02576.
Propanoyl-CoA => Propenoyl-CoA. Electron-transferring flavoprotein + Propanoyl-CoA <=> Reduced electron-transferring flavoprotein + Propenoyl-CoA (R04432, EC 1.3.8.1). Catalysed by butyryl-CoA dehydrogenase: BJAB0868_00148.
3-Oxopropanoate => Acetyl-CoA. 3-Oxopropanoate + CoA + NAD+ <=> Acetyl-CoA + CO2 + NADH + H+ (R00705, EC 1.2.1.18, 1.2.1.27). Catalysed by malonate-semialdehyde dehydrogenase (acetylating) / methylmalonate-semialdehyde dehydrogenase: BJAB0868_00145, BJAB0868_02477, BJAB0868_02655.
3-Oxopropanoate => Acetyl-CoA. 3-Oxopropanoate + CoA + NADP+ <=> Acetyl-CoA + CO2 + NADPH + H+ (R00706, EC 1.2.1.18). Catalysed by malonate-semialdehyde dehydrogenase (acetylating) / methylmalonate-semialdehyde dehydrogenase: BJAB0868_00145, BJAB0868_02477, BJAB0868_02655.
Dihydrolipoylprotein => Lipoylprotein. Dihydrolipoylprotein + NAD+ <=> Lipoylprotein + NADH + H+ (R03815, EC 1.8.1.4). Catalysed by dihydrolipoyl dehydrogenase: BJAB0868_01861, BJAB0868_02921, BJAB0868_03228.
D-Ribose 5-phosphate <=> 5-Phospho-alpha-D-ribose 1-diphosphate. ATP + D-Ribose 5-phosphate <=> AMP + 5-Phospho-alpha-D-ribose 1-diphosphate (R01049, EC 2.7.6.1). Catalysed by ribose-phosphate pyrophosphokinase: BJAB0868_00846, BJAB0868_02006.
2-Oxoglutarate <=> L-Glutamate. L-Glutamate + NADP+ + H2O <=> 2-Oxoglutarate + Ammonia + NADPH + H+ (R00248, EC 1.4.1.3). Catalysed by glutamate dehydrogenase (NAD(P)+): BJAB0868_03381.
Pyruvate => Acetyl-CoA. Pyruvate + CoA + NAD+ <=> Acetyl-CoA + CO2 + NADH + H+ (R00209, EC 1.2.1.104). Catalysed by pyruvate dehydrogenase E1 component: BJAB0868_03574; dihydrolipoyl dehydrogenase: BJAB0868_01861, BJAB0868_02921, BJAB0868_03228; pyruvate dehydrogenase E2 component (dihydrolipoyllysine-residue acetyltransferase): BJAB0868_01860, BJAB0868_03573.
Butanoyl-CoA => Crotonoyl-CoA. Butanoyl-CoA + FAD <=> FADH2 + Crotonoyl-CoA (R01175, EC 1.3.8.1). Catalysed by butyryl-CoA dehydrogenase: BJAB0868_00148.
(S)-3-Hydroxybutanoyl-CoA <=> Acetoacetyl-CoA. (S)-3-Hydroxybutanoyl-CoA + NADP+ <=> Acetoacetyl-CoA + NADPH + H+ (R01976, EC 1.1.1.157). Catalysed by 3-hydroxybutyryl-CoA dehydrogenase: BJAB0868_01457, BJAB0868_01505.
D-Glyceraldehyde 3-phosphate => 3-Phospho-D-glycerate. D-Glyceraldehyde 3-phosphate + NADP+ + H2O <=> 3-Phospho-D-glycerate + NADPH + H+ (R01058, EC 1.2.1.9). Catalysed by glyceraldehyde-3-phosphate dehydrogenase (NADP+): BJAB0868_00547.
2-Oxoglutarate => Succinyl-CoA. 2-Oxoglutarate + CoA + NAD+ <=> Succinyl-CoA + CO2 + NADH + H+ (R08549, EC 1.2.1.105). Catalysed by 2-oxoglutarate dehydrogenase E1 component: BJAB0868_02923; dihydrolipoyl dehydrogenase: BJAB0868_01861, BJAB0868_02921, BJAB0868_03228; 2-oxoglutarate dehydrogenase E2 component (dihydrolipoamide succinyltransferase): BJAB0868_02922.
alpha-D-Glucose 6-phosphate <=> beta-D-Fructose 6-phosphate (R02740, EC 5.3.1.9). Catalysed by glucose-6-phosphate isomerase: BJAB0868_00108.
L-Serine => Ammonia + Pyruvate. L-Serine <=> Pyruvate + Ammonia (R00220, EC 4.3.1.17, 4.3.1.19). Catalysed by L-serine dehydratase: BJAB0868_01448; threonine dehydratase: BJAB0868_02166, BJAB0868_03084.
D-Gluconic acid => 6-Phospho-D-gluconate. ATP + D-Gluconic acid <=> ADP + 6-Phospho-D-gluconate (R01737, EC 2.7.1.12). Catalysed by gluconokinase: BJAB0868_00546.
Formaldehyde => Formate. S-Formylglutathione + H2O <=> Formate + Glutathione (R00527, EC 3.1.2.12). Catalysed by S-formylglutathione hydrolase: BJAB0868_00704.
Formaldehyde => Formate. S-(Hydroxymethyl)glutathione + NAD+ <=> S-Formylglutathione + NADH + H+ (R06983, EC 1.1.1.284). Catalysed by S-(hydroxymethyl)glutathione dehydrogenase / alcohol dehydrogenase: BJAB0868_01936.

Modules complete in this genome
Serine biosynthesis, glycerate-3P => serine (M00020)
Cysteine biosynthesis, serine => cysteine (M00021)
Citrate cycle, first carbon oxidation, oxaloacetate => 2-oxoglutarate (M00010)
Citrate cycle, second carbon oxidation, 2-oxoglutarate => oxaloacetate (M00011)
Glyoxylate cycle (M00012)
PRPP biosynthesis, ribose-5P => PRPP (M00005)
Pentose phosphate pathway, non-oxidative phase, fructose-6P => ribose-5P (M00007)
Phosphate acetyltransferase-acetate kinase pathway, acetyl-CoA => acetate (M00579)
CAM (Crassulacean acid metabolism), dark (M00168)
Pyruvate oxidation, pyruvate => acetyl-CoA (M00307)
Methylcitrate cycle (M00982)
